One subsystem of Published model iMB745, a genome-scale metabolic model of Methanosarcina acetivorans C2A: 1 reaction and 1 gene.
The model file names no subsystems; reactions are grouped by the subsystem or pathway that their identifiers have in BiGG, VMH, KEGG or MetaCyc, so a group may be only a fragment of its pathway.

1. Oxalate decarboxylase, EC 4.1.1.2
   h + oxa -> co2 + for  (cytoplasm)
   Genes: MA_RS10785 [MA2076]

Subsystem: Photorespiration/Glyoxylate Degredation